Glycerophospholipid Metabolism in Klebsiella pneumoniae strain KP12778 (part 2 of 2)
Subsystem of iYL1228 strain model KP12778, a genome-scale metabolic model of Klebsiella pneumoniae strain KP12778. It holds 197 reactions and 20 genes.

- 2 Phosphatidylglycerol (ditetradec-7-enoyl, n-C14:1) <-> Cardiolipin (tetratetradec-7-enoyl, n-C14:1) + Glycerol in the periplasm. Cardiolipin synthase (periplasmic, n-C14:1), encoded by ybhO [KPN_00817] or cls [KPN_02190].
- 2 Phosphatidylglycerol (dihexadecanoyl, n-C16:0) <-> Cardiolipin (tetrahexadecanoyl, n-C16:0) + Glycerol in the periplasm. Cardiolipin synthase (periplasmic, n-C16:0), encoded by ybhO [KPN_00817] or cls [KPN_02190].
- 2 Phosphatidylglycerol (dihexadec-9-enoyl, n-C16:1) <-> Cardiolipin (tetrahexadec-9-enoyl, n-C16:1) + Glycerol in the periplasm. Cardiolipin synthase (periplasmic, n-C16:1), encoded by ybhO [KPN_00817] or cls [KPN_02190].
- 2 Phosphatidylglycerol (dioctadecanoyl, n-C18:0) <-> Cardiolipin (tetraoctadecanoyl, n-C18:0) + Glycerol in the periplasm. Cardiolipin synthase (periplasmic, n-C18:0), encoded by ybhO [KPN_00817] or cls [KPN_02190].
- 2 Phosphatidylglycerol (dioctadec-11-enoyl, n-C18:1) <-> Cardiolipin (tetraoctadec-11-enoyl, n-C18:1) + Glycerol in the periplasm. Cardiolipin synthase (periplasmic, n-C18:1), encoded by cls [KPN_02190] or ybhO [KPN_00817].
- Sn-Glycero-3-phospho-1-inositol + H2O -> Glycerol 3-phosphate + H+ + Myo-Inositol in the cytosol. Glycerophosphodiester phosphodiesterase (Glycerophosphoinositol) (EC 3.1.4.44), encoded by ugpQ [KPN_03809].
- Sn-Glycero-3-phospho-1-inositol + H2O -> Glycerol 3-phosphate + H+ + Myo-Inositol in the periplasm. Glycerophosphodiester phosphodiesterase (Glycerophosphoinositol) (EC 3.1.4.44), encoded by glpQ [KPN_02645].
- 2-dodecanoyl-sn-glycerol 3-phosphate + H2O -> Dodecanoate (n-C12:0) + Glycerol 3-phosphate + 2 H+ in the cytosol. Lysophospholipase L2 (2-acylglycerophosphotidate, n-C12:0) (EC 3.1.1.5), encoded by pldB [KPN_04321].
- 2-Acyl-sn-glycero-3-phosphoethanolamine (n-C12:0) + ATP C10H12N5O13P3 + Dodecanoate (n-C12:0) -> AMP C10H12N5O7P + Phosphatidylethanolamine (didodecanoyl, n-C12:0) + Diphosphate in the cytosol. 2-acyl-glycerophospho-ethanolamine acyltransferase (n-C12:0), encoded by aas [KPN_03245].
- 2-Acyl-sn-glycero-3-phosphoglycerol (n-C12:0) + ATP C10H12N5O13P3 + Dodecanoate (n-C12:0) -> AMP C10H12N5O7P + Phosphatidylglycerol (didodecanoyl, n-C12:0) + Diphosphate in the cytosol. 2-acyl-glycerophospho-glycerol acyltransferase (n-C12:0), encoded by aas [KPN_03245].
- 2-tetradecanoyl-sn-glycerol 3-phosphate + H2O -> Glycerol 3-phosphate + 2 H+ + Tetradecanoate (n-C14:0) in the cytosol. Lysophospholipase L2 (2-acylglycerophosphotidate, n-C14:0) (EC 3.1.1.5), encoded by pldB [KPN_04321].
- 2-Acyl-sn-glycero-3-phosphoethanolamine (n-C14:0) + ATP C10H12N5O13P3 + Tetradecanoate (n-C14:0) -> AMP C10H12N5O7P + Phosphatidylethanolamine (ditetradecanoyl, n-C14:0) + Diphosphate in the cytosol. 2-acyl-glycerophospho-ethanolamine acyltransferase (n-C14:0), encoded by aas [KPN_03245].
- 2-Acyl-sn-glycero-3-phosphoglycerol (n-C14:0) + ATP C10H12N5O13P3 + Tetradecanoate (n-C14:0) -> AMP C10H12N5O7P + Phosphatidylglycerol (ditetradecanoyl, n-C14:0) + Diphosphate in the cytosol. 2-acyl-glycerophospho-glycerol acyltransferase (n-C14:0), encoded by aas [KPN_03245].
- 2-tetradec-7-enoyl-sn-glycerol 3-phosphate + H2O -> Glycerol 3-phosphate + 2 H+ + Tetradecenoate (n-C14:1) in the cytosol. Lysophospholipase L2 (2-acylglycerophosphotidate, n-C14:1) (EC 3.1.1.5), encoded by pldB [KPN_04321].
- 2-Acyl-sn-glycero-3-phosphoethanolamine (n-C14:1) + ATP C10H12N5O13P3 + Tetradecenoate (n-C14:1) -> AMP C10H12N5O7P + Phosphatidylethanolamine (ditetradec-7-enoyl, n-C14:1) + Diphosphate in the cytosol. 2-acyl-glycerophospho-ethanolamine acyltransferase (n-C14:1), encoded by aas [KPN_03245].
- 2-Acyl-sn-glycero-3-phosphoglycerol (n-C14:1) + ATP C10H12N5O13P3 + Tetradecenoate (n-C14:1) -> AMP C10H12N5O7P + Phosphatidylglycerol (ditetradec-7-enoyl, n-C14:1) + Diphosphate in the cytosol. 2-acyl-glycerophospho-glycerol acyltransferase (n-C14:1), encoded by aas [KPN_03245].
- 2-hexadecanoyl-sn-glycerol 3-phosphate + H2O -> Glycerol 3-phosphate + 2 H+ + Hexadecanoate (n-C16:0) in the cytosol. Lysophospholipase L2 (2-acylglycerophosphotidate, n-C16:0) (EC 3.1.1.5), encoded by pldB [KPN_04321].
- 2-Acyl-sn-glycero-3-phosphoethanolamine (n-C16:0) + ATP C10H12N5O13P3 + Hexadecanoate (n-C16:0) -> AMP C10H12N5O7P + Phosphatidylethanolamine (dihexadecanoyl, n-C16:0) + Diphosphate in the cytosol. 2-acyl-glycerophospho-ethanolamine acyltransferase (n-C16:0) (EC 2.3.1.40), encoded by aas [KPN_03245].
- 2-Acyl-sn-glycero-3-phosphoglycerol (n-C16:0) + ATP C10H12N5O13P3 + Hexadecanoate (n-C16:0) -> AMP C10H12N5O7P + Phosphatidylglycerol (dihexadecanoyl, n-C16:0) + Diphosphate in the cytosol. 2-acyl-glycerophospho-glycerol acyltransferase (n-C16:0), encoded by aas [KPN_03245].
- 2-hexadec-9-enoyl-sn-glycerol 3-phosphate + H2O -> Glycerol 3-phosphate + 2 H+ + Hexadecenoate (n-C16:1) in the cytosol. Lysophospholipase L2 (2-acylglycerophosphotidate, n-C16:1), encoded by pldB [KPN_04321].
- 2-Acyl-sn-glycero-3-phosphoethanolamine (n-C16:1) + ATP C10H12N5O13P3 + Hexadecenoate (n-C16:1) -> AMP C10H12N5O7P + Phosphatidylethanolamine (dihexadec-9enoyl, n-C16:1) + Diphosphate in the cytosol. 2-acyl-glycerophospho-ethanolamine acyltransferase (n-C16:1), encoded by aas [KPN_03245].
- 2-Acyl-sn-glycero-3-phosphoglycerol (n-C16:1) + ATP C10H12N5O13P3 + Hexadecenoate (n-C16:1) -> AMP C10H12N5O7P + Phosphatidylglycerol (dihexadec-9-enoyl, n-C16:1) + Diphosphate in the cytosol. 2-acyl-glycerophospho-glycerol acyltransferase (n-C16:1), encoded by aas [KPN_03245].
- 2-octadecanoyl-sn-glycerol 3-phosphate + H2O -> Glycerol 3-phosphate + 2 H+ + Octadecanoate (n-C18:0) in the cytosol. Lysophospholipase L2 (2-acylglycerophosphotidate, n-C18:0) (EC 3.1.1.5), encoded by pldB [KPN_04321].
- 2-Acyl-sn-glycero-3-phosphoethanolamine (n-C18:0) + ATP C10H12N5O13P3 + Octadecanoate (n-C18:0) -> AMP C10H12N5O7P + Phosphatidylethanolamine (dioctadecanoyl, n-C18:0) + Diphosphate in the cytosol. 2-acyl-glycerophospho-ethanolamine acyltransferase (n-C18:0) (EC 2.3.1.40), encoded by aas [KPN_03245].
- 2-Acyl-sn-glycero-3-phosphoglycerol (n-C18:0) + ATP C10H12N5O13P3 + Octadecanoate (n-C18:0) -> AMP C10H12N5O7P + Phosphatidylglycerol (dioctadecanoyl, n-C18:0) + Diphosphate in the cytosol. 2-acyl-glycerophospho-glycerol acyltransferase (n-C18:0), encoded by aas [KPN_03245].
- 2-octadec-11-enoyl-sn-glycerol 3-phosphate + H2O -> Glycerol 3-phosphate + 2 H+ + Octadecenoate (n-C18:1) in the cytosol. Lysophospholipase L2 (2-acylglycerophosphotidate, n-C18:1), encoded by pldB [KPN_04321].
- 2-Acyl-sn-glycero-3-phosphoethanolamine (n-C18:1) + ATP C10H12N5O13P3 + Octadecenoate (n-C18:1) -> AMP C10H12N5O7P + Phosphatidylethanolamine (dioctadec-11-enoyl, n-C18:1) + Diphosphate in the cytosol. 2-acyl-glycerophospho-ethanolamine acyltransferase (n-C18:1), encoded by aas [KPN_03245].
- 2-Acyl-sn-glycero-3-phosphoglycerol (n-C18:1) + ATP C10H12N5O13P3 + Octadecenoate (n-C18:1) -> AMP C10H12N5O7P + Phosphatidylglycerol (dioctadec-11-enoyl, n-C18:1) + Diphosphate in the cytosol. 2-acyl-glycerophospho-glycerol acyltransferase (n-C18:1), encoded by aas [KPN_03245].
- 2-Acyl-sn-glycero-3-phosphoethanolamine (n-C12:0) + H2O -> Dodecanoate (n-C12:0) + Sn-Glycero-3-phosphoethanolamine + H+ in the cytosol. Lysophospholipase L2 (2-acylglycerophosphoethanolamine, n-C12:0), encoded by pldB [KPN_04321].
- 2-Acyl-sn-glycero-3-phosphoethanolamine (n-C14:0) + H2O -> Sn-Glycero-3-phosphoethanolamine + H+ + Tetradecanoate (n-C14:0) in the cytosol. Lysophospholipase L2 (2-acylglycerophosphoethanolamine, n-C14:0), encoded by pldB [KPN_04321].
- 2-Acyl-sn-glycero-3-phosphoethanolamine (n-C14:1) + H2O -> Sn-Glycero-3-phosphoethanolamine + H+ + Tetradecenoate (n-C14:1) in the cytosol. Lysophospholipase L2 (2-acylglycerophosphoethanolamine, n-C14:1), encoded by pldB [KPN_04321].
- 2-Acyl-sn-glycero-3-phosphoethanolamine (n-C16:0) + H2O -> Sn-Glycero-3-phosphoethanolamine + H+ + Hexadecanoate (n-C16:0) in the cytosol. Lysophospholipase L2 (2-acylglycerophosphoethanolamine, n-C16:0) (EC 3.1.1.5), encoded by pldB [KPN_04321].
- 2-Acyl-sn-glycero-3-phosphoethanolamine (n-C16:1) + H2O -> Sn-Glycero-3-phosphoethanolamine + H+ + Hexadecenoate (n-C16:1) in the cytosol. Lysophospholipase L2 (2-acylglycerophosphoethanolamine, n-C16:1), encoded by pldB [KPN_04321].
- 2-Acyl-sn-glycero-3-phosphoethanolamine (n-C18:0) + H2O -> Sn-Glycero-3-phosphoethanolamine + H+ + Octadecanoate (n-C18:0) in the cytosol. Lysophospholipase L2 (2-acylglycerophosphoethanolamine, n-C18:0) (EC 3.1.1.5), encoded by pldB [KPN_04321].
- 2-Acyl-sn-glycero-3-phosphoethanolamine (n-C18:1) + H2O -> Sn-Glycero-3-phosphoethanolamine + H+ + Octadecenoate (n-C18:1) in the cytosol. Lysophospholipase L2 (2-acylglycerophosphoethanolamine, n-C18:1), encoded by pldB [KPN_04321].
- 2-Acyl-sn-glycero-3-phosphoglycerol (n-C12:0) + H2O -> Dodecanoate (n-C12:0) + Glycerophosphoglycerol + H+ in the cytosol. Lysophospholipase L2 (2-acylglycerophosphoglycerol, n-C12:0), encoded by pldB [KPN_04321].
- 2-Acyl-sn-glycero-3-phosphoglycerol (n-C14:0) + H2O -> Glycerophosphoglycerol + H+ + Tetradecanoate (n-C14:0) in the cytosol. Lysophospholipase L2 (2-acylglycerophosphoglycerol, n-C14:0), encoded by pldB [KPN_04321].
- 2-Acyl-sn-glycero-3-phosphoglycerol (n-C14:1) + H2O -> Glycerophosphoglycerol + H+ + Tetradecenoate (n-C14:1) in the cytosol. Lysophospholipase L2 (2-acylglycerophosphoglycerol, n-C14:1), encoded by pldB [KPN_04321].
- 2-Acyl-sn-glycero-3-phosphoglycerol (n-C16:0) + H2O -> Glycerophosphoglycerol + H+ + Hexadecanoate (n-C16:0) in the cytosol. Lysophospholipase L2 (2-acylglycerophosphoglycerol, n-C16:0), encoded by pldB [KPN_04321].
- 2-Acyl-sn-glycero-3-phosphoglycerol (n-C16:1) + H2O -> Glycerophosphoglycerol + H+ + Hexadecenoate (n-C16:1) in the cytosol. Lysophospholipase L2 (2-acylglycerophosphoglycerol, n-C16:1), encoded by pldB [KPN_04321].
- 2-Acyl-sn-glycero-3-phosphoglycerol (n-C18:0) + H2O -> Glycerophosphoglycerol + H+ + Octadecanoate (n-C18:0) in the cytosol. Lysophospholipase L2 (2-acylglycerophosphoglycerol, n-C18:0), encoded by pldB [KPN_04321].
- 2-Acyl-sn-glycero-3-phosphoglycerol (n-C18:1) + H2O -> Glycerophosphoglycerol + H+ + Octadecenoate (n-C18:1) in the cytosol. Lysophospholipase L2 (2-acylglycerophosphoglycerol, n-C18:1), encoded by pldB [KPN_04321].
- H2O + 1,2-didodecanoyl-sn-glycerol 3-phosphate -> 1,2-Diacyl-sn-glycerol (didodecanoyl, n-C12:0) + Phosphate in the periplasm. Phosphatidate phosphatase (periplasmic, n-C12:0), encoded by pgpB [KPN_01274].
- H2O + 1,2-ditetradecanoyl-sn-glycerol 3-phosphate -> 1,2-Diacyl-sn-glycerol (ditetradecanoyl, n-C14:0) + Phosphate in the periplasm. Phosphatidate phosphatase (periplasmic, n-C14:0), encoded by pgpB [KPN_01274].
- H2O + 1,2-ditetradec-7-enoyl-sn-glycerol 3-phosphate -> 1,2-Diacyl-sn-glycerol (ditetradec-7-enoyl, n-C14:1) + Phosphate in the periplasm. Phosphatidate phosphatase (periplasmic, n-C14:1), encoded by pgpB [KPN_01274].
- H2O + 1,2-dihexadecanoyl-sn-glycerol 3-phosphate -> 1,2-Diacyl-sn-glycerol (dihexadecanoyl, n-C16:0) + Phosphate in the periplasm. Phosphatidate phosphatase (periplasmic, n-C16:0) (EC 3.1.3.4), encoded by pgpB [KPN_01274].
- H2O + 1,2-dihexadec-9-enoyl-sn-glycerol 3-phosphate -> 1,2-Diacyl-sn-glycerol (dihexadec-9-enoyl, n-C16:1) + Phosphate in the periplasm. Phosphatidate phosphatase (periplasmic, n-C16:1), encoded by pgpB [KPN_01274].
- H2O + 1,2-dioctadecanoyl-sn-glycerol 3-phosphate -> 1,2-Diacyl-sn-glycerol (dioctadecanoyl, n-C18:0) + Phosphate in the periplasm. Phosphatidate phosphatase (periplasmic, n-C18:0), encoded by pgpB [KPN_01274].
- H2O + 1,2-dioctadec-11-enoyl-sn-glycerol 3-phosphate -> 1,2-Diacyl-sn-glycerol (dioctadec-11-enoyl, n-C18:1) + Phosphate in the periplasm. Phosphatidate phosphatase (periplasmic, n-C18:1), encoded by pgpB [KPN_01274].
- H2O + Phosphatidylglycerophosphate (didodecanoyl, n-C12:0) -> Phosphatidylglycerol (didodecanoyl, n-C12:0) + Phosphate in the periplasm. Phosphatidylglycerol phosphate phosphatase (periplasm, n-C14:0) (EC 3.1.3.27), encoded by pgpA [KPN_00370] or pgpB [KPN_01274].
- H2O + Phosphatidylglycerol (didodecanoyl, n-C12:0) -> 2-Acyl-sn-glycero-3-phosphoglycerol (n-C12:0) + Dodecanoate (n-C12:0) + H+ in the periplasm. Phospholipase A1 (phosphatidylglycerol, n-C12:0) (periplasm), encoded by pldA [KPN_04316].
- H2O + Phosphatidylglycerol (didodecanoyl, n-C12:0) -> 1-Acyl-sn-glycero-3-phosphoglycerol (n-C12:0) + Dodecanoate (n-C12:0) + H+ in the periplasm. Phospholipase A2 (phosphatidylglycerol, n-C12:0) (periplasm), encoded by pldA [KPN_04316].
- H2O + Phosphatidylglycerophosphate (ditetradecanoyl, n-C14:0) -> Phosphatidylglycerol (ditetradecanoyl, n-C14:0) + Phosphate in the periplasm. Phosphatidylglycerol phosphate phosphatase (periplasm, n-C14:0), encoded by pgpB [KPN_01274] or pgpA [KPN_00370].
- H2O + Phosphatidylglycerol (ditetradecanoyl, n-C14:0) -> 2-Acyl-sn-glycero-3-phosphoglycerol (n-C14:0) + H+ + Tetradecanoate (n-C14:0) in the periplasm. Phospholipase A1 (phosphatidylglycerol, n-C14:0) (periplasm), encoded by pldA [KPN_04316].
- H2O + Phosphatidylglycerol (ditetradecanoyl, n-C14:0) -> 1-Acyl-sn-glycero-3-phosphoglycerol (n-C14:0) + H+ + Tetradecanoate (n-C14:0) in the periplasm. Phospholipase A2 (phosphatidylglycerol, n-C14:0) (periplasm), encoded by pldA [KPN_04316].
- H2O + Phosphatidylglycerophosphate (ditetradec-7-enoyl, n-C14:1) -> Phosphatidylglycerol (ditetradec-7-enoyl, n-C14:1) + Phosphate in the periplasm. Phosphatidylglycerol phosphate phosphatase (periplasm, n-C14:1), encoded by pgpB [KPN_01274] or pgpA [KPN_00370].
- H2O + Phosphatidylglycerol (ditetradec-7-enoyl, n-C14:1) -> 2-Acyl-sn-glycero-3-phosphoglycerol (n-C14:1) + H+ + Tetradecenoate (n-C14:1) in the periplasm. Phospholipase A1 (phosphatidylglycerol, n-C14:1) (periplasm), encoded by pldA [KPN_04316].
- H2O + Phosphatidylglycerol (ditetradec-7-enoyl, n-C14:1) -> 1-Acyl-sn-glycero-3-phosphoglycerol (n-C14:1) + H+ + Tetradecenoate (n-C14:1) in the periplasm. Phospholipase A2 (phosphatidylglycerol, n-C14:1) (periplasm), encoded by pldA [KPN_04316].
- H2O + Phosphatidylglycerophosphate (dihexadecanoyl, n-C16:0) -> Phosphatidylglycerol (dihexadecanoyl, n-C16:0) + Phosphate in the periplasm. Phosphatidylglycerol phosphate phosphatase (periplasm, n-C16:0) (EC 3.1.3.27), encoded by pgpA [KPN_00370] or pgpB [KPN_01274].
- H2O + Phosphatidylglycerol (dihexadecanoyl, n-C16:0) -> 2-Acyl-sn-glycero-3-phosphoglycerol (n-C16:0) + H+ + Hexadecanoate (n-C16:0) in the periplasm. Phospholipase A1 (phosphatidylglycerol, n-C16:0) (periplasm), encoded by pldA [KPN_04316].
- H2O + Phosphatidylglycerol (dihexadecanoyl, n-C16:0) -> 1-Acyl-sn-glycero-3-phosphoglycerol (n-C16:0) + H+ + Hexadecanoate (n-C16:0) in the periplasm. Phospholipase A2 (phosphatidylglycerol, n-C16:0) (periplasm), encoded by pldA [KPN_04316].
- H2O + Phosphatidylglycerophosphate (dihexadec-9-enoyl, n-C16:1) -> Phosphatidylglycerol (dihexadec-9-enoyl, n-C16:1) + Phosphate in the periplasm. Phosphatidylglycerol phosphate phosphatase (periplasm, n-C16:1) (EC 3.1.3.27), encoded by pgpB [KPN_01274] or pgpA [KPN_00370].
- H2O + Phosphatidylglycerol (dihexadec-9-enoyl, n-C16:1) -> 2-Acyl-sn-glycero-3-phosphoglycerol (n-C16:1) + H+ + Hexadecenoate (n-C16:1) in the periplasm. Phospholipase A1 (phosphatidylglycerol, n-C16:1) (periplasm), encoded by pldA [KPN_04316].
- H2O + Phosphatidylglycerol (dihexadec-9-enoyl, n-C16:1) -> 1-Acyl-sn-glycero-3-phosphoglycerol (n-C16:1) + H+ + Hexadecenoate (n-C16:1) in the periplasm. Phospholipase A2 (phosphatidylglycerol, n-C16:1) (periplasm), encoded by pldA [KPN_04316].
- H2O + Phosphatidylglycerophosphate (dioctadecanoyl, n-C18:0) -> Phosphatidylglycerol (dioctadecanoyl, n-C18:0) + Phosphate in the periplasm. Phosphatidylglycerol phosphate phosphatase (periplasm, n-C18:0) (EC 3.1.3.27), encoded by pgpA [KPN_00370] or pgpB [KPN_01274].
- H2O + Phosphatidylglycerol (dioctadecanoyl, n-C18:0) -> 2-Acyl-sn-glycero-3-phosphoglycerol (n-C18:0) + H+ + Octadecanoate (n-C18:0) in the periplasm. Phospholipase A1 (phosphatidylglycerol, n-C18:0) (periplasm), encoded by pldA [KPN_04316].
- H2O + Phosphatidylglycerol (dioctadecanoyl, n-C18:0) -> 1-Acyl-sn-glycero-3-phosphoglycerol (n-C18:0) + H+ + Octadecanoate (n-C18:0) in the periplasm. Phospholipase A2 (phosphatidylglycerol, n-C18:0) (periplasm), encoded by pldA [KPN_04316].
- H2O + Phosphatidylglycerophosphate (dioctadec-11-enoyl, n-C18:1) -> Phosphatidylglycerol (dioctadec-11-enoyl, n-C18:1) + Phosphate in the periplasm. Phosphatidylglycerol phosphate phosphatase (periplasm, n-C18:1) (EC 3.1.3.27), encoded by pgpA [KPN_00370] or pgpB [KPN_01274].
- H2O + Phosphatidylglycerol (dioctadec-11-enoyl, n-C18:1) -> 2-Acyl-sn-glycero-3-phosphoglycerol (n-C18:1) + H+ + Octadecenoate (n-C18:1) in the periplasm. Phospholipase A1 (phosphatidylglycerol, n-C18:1) (periplasm), encoded by pldA [KPN_04316].
- H2O + Phosphatidylglycerol (dioctadec-11-enoyl, n-C18:1) -> 1-Acyl-sn-glycero-3-phosphoglycerol (n-C18:1) + H+ + Octadecenoate (n-C18:1) in the periplasm. Phospholipase A2 (phosphatidylglycerol, n-C18:1) (periplasm), encoded by pldA [KPN_04316].
- H2O + 1,2-didodecanoyl-sn-glycerol 3-phosphate -> 2-dodecanoyl-sn-glycerol 3-phosphate + Dodecanoate (n-C12:0) in the periplasm. Phospholipase A1 (phosphatidate, n-C12:0) (periplasm) (EC 3.1.1.32), encoded by pldA [KPN_04316].
- H2O + 1,2-ditetradecanoyl-sn-glycerol 3-phosphate -> 2-tetradecanoyl-sn-glycerol 3-phosphate + Tetradecanoate (n-C14:0) in the periplasm. Phospholipase A1 (phosphatidate, n-C14:0) (periplasm) (EC 3.1.1.32), encoded by pldA [KPN_04316].
- H2O + 1,2-ditetradec-7-enoyl-sn-glycerol 3-phosphate -> 2-tetradec-7-enoyl-sn-glycerol 3-phosphate + Tetradecenoate (n-C14:1) in the periplasm. Phospholipase A1 (phosphatidate, n-C14:1) (periplasm) (EC 3.1.1.32), encoded by pldA [KPN_04316].
- H2O + 1,2-dihexadecanoyl-sn-glycerol 3-phosphate -> 2-hexadecanoyl-sn-glycerol 3-phosphate + Hexadecanoate (n-C16:0) in the periplasm. Phospholipase A1 (phosphatidate, n-C16:0) (periplasm) (EC 3.1.1.32), encoded by pldA [KPN_04316].
- H2O + 1,2-dihexadec-9-enoyl-sn-glycerol 3-phosphate -> 2-hexadec-9-enoyl-sn-glycerol 3-phosphate + Hexadecenoate (n-C16:1) in the periplasm. Phospholipase A1 (phosphatidate, n-C16:1) (periplasm), encoded by pldA [KPN_04316].
- H2O + 1,2-dioctadecanoyl-sn-glycerol 3-phosphate -> 2-octadecanoyl-sn-glycerol 3-phosphate + Octadecanoate (n-C18:0) in the periplasm. Phospholipase A1 (phosphatidate, n-C18:0) (periplasm) (EC 3.1.1.32), encoded by pldA [KPN_04316].
- H2O + 1,2-dioctadec-11-enoyl-sn-glycerol 3-phosphate -> 2-octadec-11-enoyl-sn-glycerol 3-phosphate + Octadecenoate (n-C18:1) in the periplasm. Phospholipase A1 (phosphatidate, n-C18:1) (periplasm), encoded by pldA [KPN_04316].
- H2O + Phosphatidylethanolamine (didodecanoyl, n-C12:0) -> 2-Acyl-sn-glycero-3-phosphoethanolamine (n-C12:0) + Dodecanoate (n-C12:0) + H+ in the periplasm. Phospholipase A1 (phosphatidylethanolamine, n-C12:0) (periplasm), encoded by pldA [KPN_04316].
- H2O + Phosphatidylethanolamine (ditetradecanoyl, n-C14:0) -> 2-Acyl-sn-glycero-3-phosphoethanolamine (n-C14:0) + H+ + Tetradecanoate (n-C14:0) in the periplasm. Phospholipase A1 (phosphatidylethanolamine, n-C14:0) (periplasm), encoded by pldA [KPN_04316].
- H2O + Phosphatidylethanolamine (ditetradec-7-enoyl, n-C14:1) -> 2-Acyl-sn-glycero-3-phosphoethanolamine (n-C14:1) + H+ + Tetradecenoate (n-C14:1) in the periplasm. Phospholipase A1 (phosphatidylethanolamine, n-C14:1) (periplasm), encoded by pldA [KPN_04316].
- H2O + Phosphatidylethanolamine (dihexadecanoyl, n-C16:0) -> 2-Acyl-sn-glycero-3-phosphoethanolamine (n-C16:0) + H+ + Hexadecanoate (n-C16:0) in the periplasm. Phospholipase A1 (phosphatidylethanolamine, n-C16:0) (periplasm) (EC 3.1.1.32), encoded by pldA [KPN_04316].
- H2O + Phosphatidylethanolamine (dihexadec-9enoyl, n-C16:1) -> 2-Acyl-sn-glycero-3-phosphoethanolamine (n-C16:1) + H+ + Hexadecenoate (n-C16:1) in the periplasm. Phospholipase A1 (phosphatidylethanolamine, n-C16:1) (periplasm), encoded by pldA [KPN_04316].
- H2O + Phosphatidylethanolamine (dioctadecanoyl, n-C18:0) -> 2-Acyl-sn-glycero-3-phosphoethanolamine (n-C18:0) + H+ + Octadecanoate (n-C18:0) in the periplasm. Phospholipase A1 (phosphatidylethanolamine, n-C18:0) (periplasm) (EC 3.1.1.32), encoded by pldA [KPN_04316].
- H2O + Phosphatidylethanolamine (dioctadec-11-enoyl, n-C18:1) -> 2-Acyl-sn-glycero-3-phosphoethanolamine (n-C18:1) + H+ + Octadecenoate (n-C18:1) in the periplasm. Phospholipase A1 (phosphatidylethanolamine, n-C18:1) (periplasm), encoded by pldA [KPN_04316].
- H2O + 1,2-didodecanoyl-sn-glycerol 3-phosphate -> 1-dodecanoyl-sn-glycerol 3-phosphate + Dodecanoate (n-C12:0) + H+ in the periplasm. Phospholipase A2 (phosphatidate, n-C12:0) (periplasm) (EC 3.1.1.4), encoded by pldA [KPN_04316].
- H2O + 1,2-ditetradecanoyl-sn-glycerol 3-phosphate -> 1-tetradecanoyl-sn-glycerol 3-phosphate + H+ + Tetradecanoate (n-C14:0) in the periplasm. Phospholipase A2 (phosphatidate, n-C14:0) (periplasm) (EC 3.1.1.4), encoded by pldA [KPN_04316].
- H2O + 1,2-ditetradec-7-enoyl-sn-glycerol 3-phosphate -> 1-tetradec-7-enoyl-sn-glycerol 3-phosphate + H+ + Tetradecenoate (n-C14:1) in the periplasm. Phospholipase A2 (phosphatidate, n-C14:1) (periplasm) (EC 3.1.1.4), encoded by pldA [KPN_04316].
- H2O + 1,2-dihexadecanoyl-sn-glycerol 3-phosphate -> 1-hexadecanoyl-sn-glycerol 3-phosphate + H+ + Hexadecanoate (n-C16:0) in the periplasm. Phospholipase A2 (phosphatidate, n-C16:0) (periplasm) (EC 3.1.1.4), encoded by pldA [KPN_04316].
- H2O + 1,2-dioctadecanoyl-sn-glycerol 3-phosphate -> 1-octadecanoyl-sn-glycerol 3-phosphate + H+ + Octadecanoate (n-C18:0) in the periplasm. Phospholipase A2 (phosphatidate, n-C18:0) (periplasm) (EC 3.1.1.4), encoded by pldA [KPN_04316].
- H2O + 1,2-dioctadec-11-enoyl-sn-glycerol 3-phosphate -> 1-octadec-11-enoyl-sn-glycerol 3-phosphate + H+ + Octadecenoate (n-C18:1) in the periplasm. Phospholipase A2 (phosphatidate, n-C18:1) (periplasm), encoded by pldA [KPN_04316].
- H2O + Phosphatidylethanolamine (didodecanoyl, n-C12:0) -> 1-Acyl-sn-glycero-3-phosphoethanolamine (n-C12:0) + Dodecanoate (n-C12:0) + H+ in the periplasm. Phospholipase A2 (phosphatidylethanolamine, n-C12:0) (periplasm), encoded by pldA [KPN_04316].
- H2O + Phosphatidylethanolamine (ditetradecanoyl, n-C14:0) -> 1-Acyl-sn-glycero-3-phosphoethanolamine (n-C14:0) + H+ + Tetradecanoate (n-C14:0) in the periplasm. Phospholipase A2 (phosphatidylethanolamine, n-C14:0) (periplasm), encoded by pldA [KPN_04316].
- H2O + Phosphatidylethanolamine (ditetradec-7-enoyl, n-C14:1) -> 1-Acyl-sn-glycero-3-phosphoethanolamine (n-C14:1) + H+ + Tetradecenoate (n-C14:1) in the periplasm. Phospholipase A2 (phosphatidylethanolamine, n-C14:1) (periplasm), encoded by pldA [KPN_04316].
- H2O + Phosphatidylethanolamine (dihexadecanoyl, n-C16:0) -> 1-Acyl-sn-glycero-3-phosphoethanolamine (n-C16:0) + H+ + Hexadecanoate (n-C16:0) in the periplasm. Phospholipase A2 (phosphatidylethanolamine, n-C16:0) (periplasm), encoded by pldA [KPN_04316].
- H2O + Phosphatidylethanolamine (dihexadec-9enoyl, n-C16:1) -> 1-Acyl-sn-glycero-3-phosphoethanolamine (n-C16:1) + H+ + Hexadecenoate (n-C16:1) in the periplasm. Phospholipase A2 (phosphatidylethanolamine, n-C16:1) (periplasm), encoded by pldA [KPN_04316].
- H2O + Phosphatidylethanolamine (dioctadecanoyl, n-C18:0) -> 1-Acyl-sn-glycero-3-phosphoethanolamine (n-C18:0) + H+ + Octadecanoate (n-C18:0) in the periplasm. Phospholipase A2 (phosphatidylethanolamine, n-C18:0) (periplasm), encoded by pldA [KPN_04316].
- H2O + Phosphatidylethanolamine (dioctadec-11-enoyl, n-C18:1) -> 1-Acyl-sn-glycero-3-phosphoethanolamine (n-C18:1) + H+ + Octadecenoate (n-C18:1) in the periplasm. Phospholipase A2 (phosphatidylethanolamine, n-C18:1) (periplasm), encoded by pldA [KPN_04316].